One subsystem of BIN_10_SEED_model (joshamilton/Hamilton_acI_2017), a genome-scale metabolic model of an organism or community that the file does not name: 12 reactions and 12 genes.
The model file names no subsystems; reactions are grouped by the subsystem or pathway that their identifiers have in BiGG, VMH, KEGG or MetaCyc, so a group may be only a fragment of its pathway.

reaction | equation | compartment | EC | gene rule | PMID
L-Proline:NAD+ 5-oxidoreductase | L-Proline + NAD ⇌ H+ + NADH + 1-Pyrroline-5-carboxylate | cytosol_0 | 1.5.1.2 | BIN_10_CDS_176 | -
L-Proline:NADP+ 5-oxidoreductase | NADP + L-Proline ⇌ H+ + 1-Pyrroline-5-carboxylate + NADPH | cytosol_0 | 1.5.1.2 | BIN_10_CDS_176 | -
N2-Acetyl-L-ornithine:2-oxoglutarate aminotransferase | 2-Oxoglutarate + N-Acetylornithine ⇌ 2-Acetamido-5-oxopentanoate + L-Glutamate | cytosol_0 | 2.6.1.11 | BIN_10_CDS_1274 | -
ATP:L-glutamate 5-phosphotransferase | H+ + ATP + L-Glutamate ⇌ L-Glutamyl 5-phosphate + ADP | cytosol_0 | 2.7.2.11 | BIN_10_CDS_1290 | -
L-Glutamate-5-semialdehyde:NADP+ 5-oxidoreductase (phosphorylationg) | L-Glutamyl 5-phosphate + NADPH → L-Glutamate5-semialdehyde + NADP + Phosphate | cytosol_0 | 1.2.1.41 | BIN_10_CDS_1291 | -
L-glutamate 5-semialdehyde dehydratase (spontaneous) | L-Glutamate5-semialdehyde → H+ + H2O + 1-Pyrroline-5-carboxylate | cytosol_0 | - | unknown gene | -
Acetyl-CoA:L-glutamate N-acetyltransferase | L-Glutamate + Acetyl-CoA → H+ + N-Acetyl-L-glutamate + CoA | cytosol_0 | 2.3.1.1 | BIN_10_CDS_1875 | -
ATP:N-acetyl-L-glutamate 5-phosphotransferase | H+ + ATP + N-Acetyl-L-glutamate ⇌ n-acetylglutamyl-phosphate + ADP | cytosol_0 | 2.7.2.8 | BIN_10_CDS_1275 | -
N-Acetyl-L-glutamate-5-semialdehyde:NADP+ 5-oxidoreductase | n-acetylglutamyl-phosphate + NADPH → NADP + 2-Acetamido-5-oxopentanoate + Phosphate | cytosol_0 | 1.2.1.38 | BIN_10_CDS_1601 | -
4-Aminobutyraldehyde:NAD+ oxidoreductase | 4-Aminobutanal + NADP + H2O → 2 H+ + GABA + NADPH | cytosol_0 | 1.2.1.3 | BIN_10_CDS_1629 or BIN_10_CDS_1630 or BIN_10_CDS_1346 | -
4-aminobutanal:NAD+ 1-oxidoreductase | 4-Aminobutanal + H2O + NAD → 2 H+ + NADH + GABA | cytosol_0 | 1.2.1.3 | BIN_10_CDS_1912 or (BIN_10_CDS_1629 or BIN_10_CDS_1630 or BIN_10_CDS_1346) | -
Carbamoyl-phosphate:L-ornithine carbamoyltransferase | Ornithine + Carbamoylphosphate → 2 H+ + Phosphate + Citrulline | cytosol_0 | 2.1.3.3 | BIN_10_CDS_1225 | -

Subsystem: Arginine and proline metabolism